Pathway: Sphingolipid metabolism - Rhizobium leguminosarum bv. trifolii WSM1325
KEGG pathway rlg00600
Organism: Rhizobium leguminosarum bv. trifolii WSM1325 (Prokaryotes > Bacteria > Alphaproteobacteria > Rhizobium)
Derived from the reference map by orthology, which does not show that the pathway is active here.
Class: Metabolism > Lipid metabolism

Reactions:
* Digalactosylceramide => Galactosylceramide. Digalactosylceramide + H2O <=> Galactosylceramide + D-Galactose (R04019, EC 3.2.1.22). Catalysed by alpha-galactosidase: Rleg_6873, Rleg_6878, Rleg_5368.
* Lactosylceramide => Glucosylceramide. Lactosylceramide + H2O <=> Glucosylceramide + D-Galactose (R03355, EC 3.2.1.23). Catalysed by beta-galactosidase: Rleg_3380, Rleg_3782.
* Gangliotriaosylceramide-II3 sulfate => Lactosylceramide sulfate. Gangliotriaosylceramide-II3 sulfate + H2O <=> Lactosylceramide sulfate + N-Acetyl-D-galactosamine (R12963, EC 3.2.1.52). Catalysed by hexosaminidase: Rleg_6613, Rleg_3756.
* Globoside => alpha-D-Galactosyl-(1->4)-beta-D-galactosyl-(1->4)-beta-D-glucosyl-(1<->1)-ceramide. alpha-D-Galactosyl-(1->4)-beta-D-galactosyl-(1->4)-beta-D-glucosyl-(1<->1)-ceramide + N-Acetyl-D-galactosamine <=> Globoside + H2O (R04184, EC 3.2.1.52). Catalysed by hexosaminidase: Rleg_6613, Rleg_3756.
* alpha-D-Galactosyl-(1->4)-beta-D-galactosyl-(1->4)-beta-D-glucosyl-(1<->1)-ceramide => Lactosylceramide. alpha-D-Galactosyl-(1->4)-beta-D-galactosyl-(1->4)-beta-D-glucosyl-(1<->1)-ceramide + H2O <=> D-Galactose + Lactosylceramide (R03618, EC 3.2.1.22). Catalysed by alpha-galactosidase: Rleg_6873, Rleg_6878, Rleg_5368.
* N-Acetyl-D-galactosaminyl-(N-acetylneuraminyl)-D-galactosyl-D-glucosylceramide => GM3. N-Acetyl-D-galactosaminyl-(N-acetylneuraminyl)-D-galactosyl-D-glucosylceramide + H2O <=> GM3 + N-Acetyl-D-galactosamine (R04586, EC 3.2.1.52). Catalysed by hexosaminidase: Rleg_6613, Rleg_3756.
* GA2 => Lactosylceramide. GA2 + H2O <=> Lactosylceramide + N-Acetyl-D-galactosamine (R03492, EC 3.2.1.52). Catalysed by hexosaminidase: Rleg_6613, Rleg_3756.
